One subsystem of CH8-bin.7 (IdunBurgos/Enrichment_cultures_GEM_analysis), a genome-scale metabolic model of an organism or community that the file does not name: 7 reactions and 4 genes.
The model file names no subsystems; reactions are grouped by the subsystem or pathway that their identifiers have in BiGG, VMH, KEGG or MetaCyc, so a group may be only a fragment of its pathway.

1. Alkaline phosphatase  Dihydroneopterin, EC 3.1.3.1
   2-Amino-4-hydroxy-6-(erythro-1,2,3-trihydroxypropyl)dihydropteridine triphosphate + 3 H2O -> Dihydroneopterin + 2 H+ + 3 Phosphate  (cytosol)

2. Formate-tetrahydrofolate ligase, EC 6.3.4.3
   ATP + Formate + 5,6,7,8-Tetrahydrofolate -> 10-Formyltetrahydrofolate + ADP + Phosphate  (cytosol)
   Genes: gene219

3. Methenyltetrahydrofolate cyclohydrolase, EC 1.5.1.15, 3.5.4.9
   H2O + 5,10-Methenyltetrahydrofolate <-> 10-Formyltetrahydrofolate + H+  (cytosol)
   Genes: gene219 or gene275

4. Glycolaldehyde dehydrogenase, EC 1.2.1.21
   Glycolaldehyde + H2O + Nicotinamide adenine dinucleotide -> Glycolate + 2 H+ + Nicotinamide adenine dinucleotide - reduced  (cytosol)
   Genes: gene623

5. Methylenetetrahydrofolate dehydrogenase (NADP), EC 1.5.1.5
   5,10-Methylenetetrahydrofolate + Nicotinamide adenine dinucleotide phosphate <-> 5,10-Methenyltetrahydrofolate + Nicotinamide adenine dinucleotide phosphate - reduced  (cytosol)
   Genes: gene275

6. Tetrahydrofolate aminomethyltransferase, EC 2.1.2.10
   H2O + 5,10-Methenyltetrahydrofolate -> 5-Formyltetrahydrofolate + H+  (cytosol)
   Genes: gene599

7. Methylenetetrahydrofolate dehydrogenase  NAD, EC 1.5.1.15
   5,10-Methylenetetrahydrofolate + Nicotinamide adenine dinucleotide -> 5,10-Methenyltetrahydrofolate + Nicotinamide adenine dinucleotide - reduced  (cytosol)
   Genes: gene275

Genes: gene219, gene623, gene275, gene599

Subsystem: Folate Metabolism